AGORA2 Escherichia coli KTE33: Methionine and cysteine metabolism
Organism: Escherichia coli KTE33
30 reactions and 38 genes.

- L-homoserine + Succinyl-CoA → CoA + O-Succinyl-L-homoserine in the cytosol. homoserine O-succinyltransferase (EC 2.3.1.46), encoded by 1169351.3.3482.peg.
- L-cysteine + O-Succinyl-L-homoserine ⇌ L-cystathionine + H+ + Succinate in the cytosol. O-succinylhomoserine lyase reversible (EC 4.2.99.9), encoded by WP_001295694.1 or WEW_RS12815.
- L-cystathionine + H2O → L-homocysteine + Ammonium + Pyruvate in the cytosol. cystathionine b-lyase (EC 4.4.1.8), encoded by 1169351.3.3366_18.peg.
- S-Adenosyl-L-homocysteine + H2O ⇌ Adenosine + L-homocysteine in the cytosol. Adenosylhomocysteinase (EC 3.3.1.1), encoded by WP_016159115.1.
- L-homocysteine + L-serine → L-cystathionine + H2O in the cytosol. Cystathionine Beta-Synthase (EC 4.2.1.22), encoded by 1169351.3.1469_5.peg or 1169351.3.1476_5.peg.
- 5-Methyltetrahydrofolate + L-homocysteine → H+ + L-methionine + 5,6,7,8-Tetrahydrofolate in the cytosol. Methionine Synthase (EC 2.1.1.13), encoded by 1169351.3.3487.peg.
- ATP + H2O + L-methionine → S-Adenosyl-L-methionine + phosphate + Diphosphate in the cytosol. Methionine Adenosyltransferase (EC 2.5.1.6), encoded by WEW_RS03855.
- 5 Methyltetrahydropteroyltri L glutamate + S-Adenosyl-L-homocysteine + H+ ⇌ S-Adenosyl-L-methionine + Tetrahydropteroyltri L glutamate in the cytosol. Methyltransferase (EC 2.1.1.-), encoded by WEW_RS12235 or WP_016158869.1.
- S-Adenosyl-L-methionine + (S)-Coclaurine ⇌ S-Adenosyl-L-homocysteine + H+ + (S)-N-Methylcoclaurine in the cytosol. S-adenosyl-L-methionine:(S)-coclaurine-N-methyltransferase, encoded by WP_016158260.1 or WEW_RS18075.
- S-Adenosyl-L-homocysteine + H2O ⇌ Adenine + S-Ribosyl-L-homocysteine in the cytosol. S-adenosylhomocysteine nucleosidase reversible (EC 3.2.2.9), encoded by WEW_RS07765 and WEW_RS07765.
- S-Ribosyl-L-homocysteine → 4,5-dihydroxy-2,3-pentanedione + L-homocysteine in the cytosol. S-ribosylhomocysteine cleavage enzyme (EC 4.4.1.21), encoded by WEW_RS05010 or WP_001130203.1.
- 5 Methyltetrahydropteroyltri L glutamate + L-homocysteine → L-methionine + Tetrahydropteroyltri L glutamate in the cytosol. 5 methyltetrahydropteroyltriglutamate homocysteine S methyltransferase (EC 2.1.1.14), encoded by 1169351.3.4122_18.peg.
- H2O + L-methionine → 2-Oxobutanoate + Methanethiol + Ammonium in the cytosol. methionine g lyase (EC 4.4.1.11), encoded by WEW_RS16260.
- H2O + O-Succinyl-L-homoserine ⇌ 2-Oxobutanoate + H+ + Ammonium + Succinate in the cytosol. O-succinylhomoserine lyase (elimination), reversible (EC 4.2.99.9), encoded by WP_001295694.1 or WEW_RS12815.
- L-methionine ⇌ 2-Aminobut-2-enoate + Methanethiol in the cytosol. L-methionine methanethiol-lyase, encoded by WEW_RS16260.
- L-Methionine Sulfoxide + Reduced thioredoxin ⇌ H2O + L-methionine + Oxidized thioredoxin in the cytosol. L-methionine-S-oxide reductase, reversible (EC 1.8.4.13, 1.8.4.14), encoded by WEW_RS00735.
- O-Acetyl-L-serine + Reduced thioredoxin + thiosulfate(2-) ⇌ Acetate + L-cysteine + H+ + Sulfite + Oxidized thioredoxin in the cytosol. cysteine synthase (Thiosulfate) (EC 2.5.1.47), encoded by WEW_RS13750.
- L-cysteine + H2O → Hydrogen sulfide + Ammonium + Pyruvate in the cytosol. Cysteine Desulfhydrase (EC 4.4.1.1), encoded by WEW_RS02940 or WP_010356640.1.
- O-Acetyl-L-serine + Hydrogen sulfide → Acetate + L-cysteine + H+ in the cytosol. cysteine synthase (EC 2.5.1.47), encoded by 1169351.3.1469_5.peg or 1169351.3.1476_5.peg.
- 2-Oxoglutarate + L-cysteine ⇌ L-glutamate + 3-mercaptopyruvate in the cytosol. Cysteine Transaminase (EC 2.6.1.1, 2.6.1.3), encoded by WP_000612064.1.
- 2-keto-4-methylthiobutyrate + L-glutamate → 2-Oxoglutarate + L-methionine in the cytosol. 2-keto-4-methylthiobutyrate transamination (EC 2.6.1.5, 2.6.1.57), encoded by WEW_RS09930.
- 3-mercaptopyruvate + Sulfite → Pyruvate + thiosulfate(2-) in the cytosol. 3-Mercaptopyruvate:Cyanide Sulfurtransferase (EC 2.8.1.2), encoded by WEW_RS10715 or WP_016159042.1.
- 3-Sulfolactate ⇌ H+ + Pyruvate + Sulfite in the cytosol. 3-sulfolactate bisulfite-lyase, encoded by WP_001237802.1 or WEW_RS18870.
- 3-Mercaptolactate + NAD+ ⇌ H+ + 3-mercaptopyruvate + NADH in the cytosol. 3-Mercaptolactate:NAD+ Oxidoreductase (EC 1.1.1.27), encoded by WEW_RS01095.
- hydrogen cyanide + 3-mercaptopyruvate → H+ + Pyruvate + thiocyanate in the cytosol. 3-Mercaptopyruvate Sulfurtransferase (EC 2.8.1.2), encoded by WEW_RS10715 or WP_016159042.1.
- O-Acetyl-L-homoserine + L-cysteine → Acetate + L-cystathionine + H+ in the cytosol. O-Acetyl-L-homoserine succinate-lyase (adding cysteine) (EC 2.5.1.48), encoded by 1169351.3.4011.peg.
- 3 S-Adenosyl-L-methionine ⇌ 3 5-Methylthioadenosine + 4 H+ + Nicotianamine in the cytosol. S-adenosyl-L-methionine:S-adenosyl-L-methionine 3-amino-3-carboxypropyltransferase, encoded by WEW_RS13750.
- Phosphoadenosine phosphosulfate + Reduced thioredoxin → 2 H+ + adenosine 3,5-bismonophosphate(4-) + Sulfite + Oxidized thioredoxin in the cytosol. RE3009C, encoded by (WEW_RS04695 and unknown gene) or WP_016158974.1.
- Acetyl-CoA + L-serine → O-Acetyl-L-serine + CoA in the cytosol. Serine acetyltransferase (EC 2.3.1.30), encoded by 1169351.3.2170_4.peg or 1169351.3.3742_1.peg.
- L-serine → Ammonium + Pyruvate in the cytosol. L-Serine Ammonia-Lyase Ec:4.3.1.17, encoded by WP_000622148.1 or ((WEW_RS03475 or WEW_RS04570 or WEW_RS19665) and (WEW_RS04570 or WEW_RS03475 or WEW_RS19665)).

Genes: WEW_RS12235, WP_016158869.1, WP_016159115.1, WEW_RS07765, WP_016158260.1, WEW_RS18075, WEW_RS13750, WEW_RS02940, WP_010356640.1, 1169351.3.1469_5.peg, 1169351.3.1476_5.peg, WP_000612064.1, 1169351.3.3366_18.peg, WEW_RS10715, WP_016159042.1, 1169351.3.3482.peg, WEW_RS01095, WEW_RS03855, 1169351.3.4011.peg, WEW_RS16260, 1169351.3.3487.peg, WEW_RS00735, 1169351.3.4122_18.peg, WEW_RS04695, WP_016158974.1, WEW_RS05010, WP_001130203.1, 1169351.3.2170_4.peg, 1169351.3.3742_1.peg, WP_001295694.1, WEW_RS12815, WP_001237802.1, WEW_RS18870, WEW_RS09930, WP_000622148.1, WEW_RS03475, WEW_RS04570, WEW_RS19665